One subsystem of Achromobacter xylosoxidans GCA_001566985.1 (cristalzucsd/Achromobacter_xylosoxidans), a genome-scale metabolic model of Achromobacter xylosoxidans: 233 reactions and 147 genes (part 1 of 2).
The model file names no subsystems; reactions are grouped by the subsystem or pathway that their identifiers have in BiGG, VMH, KEGG or MetaCyc, so a group may be only a fragment of its pathway.

- Phosphoenolpyruvate [cytoplasm] + Sucrose [periplasm] => Pyruvate [cytoplasm] + Sucrose 6-phosphate [cytoplasm]. Sucrose transport via PEP:Pyr  (periplasm), encoded by G_KXJ63707__46__1.
- Pyruvate [periplasm] + H+ [periplasm] <=> H+ [cytoplasm] + Pyruvate [cytoplasm]. Pyruvate reversible transport via proton symport (periplasm), no gene assigned.
- ATP [cytoplasm] + H2O [cytoplasm] + Taurine [periplasm] => H+ [cytoplasm] + ADP [cytoplasm] + Phosphate [cytoplasm] + Taurine [cytoplasm]. Taurine transport via ABC system (periplasm) (EC 3.6.3.36), encoded by G_KXJ63759__46__1 or G_KXJ63757__46__1 or G_KXJ62703__46__1.
- H+ [periplasm] + 2-Oxoglutarate [periplasm] <=> 2-Oxoglutarate [cytoplasm] + H+ [cytoplasm]. 2-oxoglutarate reversible transport via symport (periplasm), encoded by G_KXJ66937__46__1.
- Phosphoenolpyruvate [cytoplasm] + Trehalose [periplasm] => Alpha,alpha'-Trehalose 6-phosphate [cytoplasm] + Pyruvate [cytoplasm]. Trehalose transport via PEP:Pyr PTS (periplasm) (EC 2.7.1.69), encoded by G_KXJ63544__46__1.
- L-Valine [periplasm] + ATP [cytoplasm] + H2O [cytoplasm] => H+ [cytoplasm] + ADP [cytoplasm] + Phosphate [cytoplasm] + L-Valine [cytoplasm]. L-valine transport via ABC system (periplasm), encoded by (G_KXJ64000__46__1 or G_KXJ64000__46__1 or G_KXJ64620__46__1 or G_KXJ63957__46__1 or G_KXJ67144__46__1) and (G_KXJ64001__46__1 or G_KXJ64619__46__1 or G_KXJ62775__46__1 or G_KXJ63956__46__1 or G_KXJ67145__46__1) and (G_KXJ64002__46__1 or G_KXJ64618__46__1 or G_KXJ63955__46__1) and (G_KXJ64003__46__1 or G_KXJ64617__46__1 or G_KXJ63954__46__1) and (G_KXJ64004__46__1 or G_KXJ64010__46__1).
- H+ [periplasm] + Acetoacetate [periplasm] <=> H+ [cytoplasm] + Acetoacetate [cytoplasm]. Acetoacetate transport via proton symport  (periplasm), encoded by G_KXJ67162__46__1.
- Phosphoenolpyruvate [cytoplasm] + N-Acetyl-D-mannosamine [periplasm] => N-Acetyl-D-mannosamine 6-phosphate [cytoplasm] + Pyruvate [cytoplasm]. N-acetyl-D-mannosamine transport via PTS  (periplasm), no gene assigned.
- Sodium [periplasm] + Acetate [periplasm] => Acetate [cytoplasm] + Sodium [cytoplasm]. Na+/Acetate symport (periplasm), encoded by G_KXJ64948__46__1.
- H+ [periplasm] + Acetate [periplasm] <=> Acetate [cytoplasm] + H+ [cytoplasm]. Acetate reversible transport via proton symport (periplasm), encoded by G_KXJ63248__46__1.
- H+ [periplasm] + Adenine [periplasm] <=> H+ [cytoplasm] + Adenine [cytoplasm]. Adenine transport via proton symport (reversible) (periplasm), encoded by G_KXJ63863__46__1 or G_KXJ64088__46__1 or G_KXJ64088__46__1.
- CO2 [periplasm] <=> CO2 [cytoplasm]. CO2 transporter via diffusion (periplasm), spontaneous (no gene).
- ATP [cytoplasm] + H2O [cytoplasm] + L-Alanine [periplasm] => H+ [cytoplasm] + ADP [cytoplasm] + Phosphate [cytoplasm] + L-Alanine [cytoplasm]. L-alanine transport via ABC system (periplasm), encoded by (G_KXJ64000__46__1 or G_KXJ64000__46__1 or G_KXJ64620__46__1 or G_KXJ63957__46__1 or G_KXJ67144__46__1) and (G_KXJ64001__46__1 or G_KXJ64619__46__1 or G_KXJ62775__46__1 or G_KXJ63956__46__1 or G_KXJ67145__46__1) and (G_KXJ64002__46__1 or G_KXJ64618__46__1 or G_KXJ63955__46__1) and (G_KXJ64003__46__1 or G_KXJ64617__46__1 or G_KXJ63954__46__1) and (G_KXJ64004__46__1 or G_KXJ64010__46__1).
- ATP [cytoplasm] + L-Aspartate [periplasm] + H2O [cytoplasm] => H+ [cytoplasm] + L-Aspartate [cytoplasm] + ADP [cytoplasm] + Phosphate [cytoplasm]. L-aspartate transport via ABC system (periplasm) (EC 3.6.3.21), encoded by (G_KXJ66456__46__1 or G_KXJ63943__46__1 or G_KXJ63587__46__1) and (G_KXJ66454__46__1 or G_KXJ63945__46__1 or G_KXJ63692__46__1 or G_KXJ63223__46__1 or G_KXJ63895__46__1 or G_KXJ67046__46__1) and (G_KXJ66455__46__1 or G_KXJ63944__46__1 or G_KXJ62721__46__1) and G_KXJ66457__46__1.
- L-Aspartate [periplasm] <=> L-Aspartate [cytoplasm]. L-aspartate uptake via facillitated diffusion, encoded by G_KXJ62776__46__1.
- H+ [periplasm] + L-Aspartate [periplasm] => H+ [cytoplasm] + L-Aspartate [cytoplasm]. L-aspartate transport in via proton symport (periplasm), encoded by G_KXJ63177__46__1.
- Guanine [periplasm] <=> Guanine [cytoplasm]. Guanine transport via diffusion (periplasm), encoded by G_KXJ64088__46__1.
- 2 H+ [periplasm] + L-Aspartate [periplasm] => 2 H+ [cytoplasm] + L-Aspartate [cytoplasm]. Aspartate transport via proton symport (2 H) (periplasm), encoded by G_KXJ63177__46__1.
- Hypoxanthine [periplasm] <=> Hypoxanthine [cytoplasm]. Hypoxanthine transport (periplasm), encoded by G_KXJ64088__46__1.
- Nicotinate [periplasm] => Nicotinate [cytoplasm]. Nicotinic acid uptake (periplasm), no gene assigned.
- Gamma-butyrobetaine [cytoplasm] + L-Carnitine [periplasm] => Gamma-butyrobetaine [periplasm] + L-Carnitine [cytoplasm]. Carnitine/butyrobetaine antiporter (periplasm), encoded by G_KXJ65069__46__1.
- H+ [periplasm] + L-Carnitine [periplasm] <=> H+ [cytoplasm] + L-Carnitine [cytoplasm]. L-carnitine outward transport (H+ antiport), encoded by G_KXJ63665__46__1.
- Fumarate [periplasm] + 2 H+ [periplasm] => 2 H+ [cytoplasm] + Fumarate [cytoplasm]. Fumarate transport via proton symport (2 H) (periplasm), encoded by G_KXJ63177__46__1.
- Fumarate [periplasm] <=> Fumarate [cytoplasm]. Fumarate transport via diffusion in (periplasm), encoded by G_KXJ62776__46__1.
- Fumarate [periplasm] + Succinate [cytoplasm] <=> Succinate [periplasm] + Fumarate [cytoplasm]. Succinate:fumarate antiporter (periplasm), no gene assigned.
- 2 H+ [periplasm] + Succinate [periplasm] => 2 H+ [cytoplasm] + Succinate [cytoplasm]. Succinate transport via proton symport (2 H) (periplasm), encoded by G_KXJ63177__46__1 or G_KXJ67618__46__1.
- L-tartrate [periplasm] + Succinate [cytoplasm] <=> L-tartrate [cytoplasm] + Succinate [periplasm]. Tartrate/succinate antiporter (periplasm), encoded by G_KXJ67009__46__1.
- L-Malate [periplasm] + Succinate [cytoplasm] <=> Succinate [periplasm] + L-Malate [cytoplasm]. Succinate:malate antiporter (periplasm), no gene assigned.
- Succinate [periplasm] <=> Succinate [cytoplasm]. Succinate transport via diffusion in (periplasm), encoded by G_KXJ62776__46__1.
- Citrate [periplasm] + Succinate [cytoplasm] => Succinate [periplasm] + Citrate [cytoplasm]. Citrate transport via succinate antiport (periplasm), encoded by G_KXJ67009__46__1.
- H+ [periplasm] + Cytosine [periplasm] => H+ [cytoplasm] + Cytosine [cytoplasm]. Cytosine transport in via proton symport (periplasm), no gene assigned.
- Acetaldehyde [periplasm] <=> Acetaldehyde [cytoplasm]. Acetaldehyde reversible transport (periplasm), spontaneous (no gene).
- H+ [periplasm] + 2-Dehydro-3-deoxy-D-gluconate [periplasm] <=> 2-Dehydro-3-deoxy-D-gluconate [cytoplasm] + H+ [cytoplasm]. 2-dehydro-3-deoxy-D-gluconate transport via proton symport, reversible (periplasm), encoded by G_KXJ66722__46__1.
- ATP [cytoplasm] + Butanesulfonate [periplasm] + H2O [cytoplasm] => H+ [cytoplasm] + ADP [cytoplasm] + Phosphate [cytoplasm] + Butanesulfonate [cytoplasm]. Butanesulfonate transport via ABC system (periplasm), encoded by G_KXJ63759__46__1 and G_KXJ63757__46__1 and (G_KXJ63758__46__1 or G_KXJ63758__46__1).
- H+ [periplasm] + Butyrate (n-C4:0) [periplasm] <=> H+ [cytoplasm] + Butyrate (n-C4:0) [cytoplasm]. Butyrate transport via proton symport, reversible (periplasm), encoded by G_KXJ67162__46__1.
- H+ [periplasm] + Enterochelin [cytoplasm] => H+ [cytoplasm] + Enterochelin [periplasm]. Enterochelin transport (secretion), encoded by G_KXJ66532__46__1.
- H+ [periplasm] + Phenylacetaldehyde [periplasm] <=> H+ [cytoplasm] + Phenylacetaldehyde [cytoplasm]. Phenylacetaldehyde reversible transport via proton symport (periplasm), no gene assigned.
- Isethionic acid [periplasm] + ATP [cytoplasm] + H2O [cytoplasm] => H+ [cytoplasm] + ADP [cytoplasm] + Phosphate [cytoplasm] + Isethionic acid [cytoplasm]. Isethionate transport via ABC system (periplasm), encoded by G_KXJ63759__46__1 and G_KXJ63757__46__1 and (G_KXJ63758__46__1 or G_KXJ63758__46__1).
- Sodium [periplasm] + Myo-Inositol [periplasm] => Myo-Inositol [cytoplasm] + Sodium [cytoplasm]. Na+/myo-inositol symporter (periplasm), no gene assigned.
- Formaldehyde [periplasm] <=> Formaldehyde [cytoplasm]. Formaldehyde transport via diffusion (periplasm), spontaneous (no gene).
- ATP [cytoplasm] + H2O [cytoplasm] + L-Leucine [periplasm] => H+ [cytoplasm] + ADP [cytoplasm] + Phosphate [cytoplasm] + L-Leucine [cytoplasm]. L-leucine transport via ABC system (periplasm), encoded by (G_KXJ64000__46__1 or G_KXJ64000__46__1 or G_KXJ64620__46__1 or G_KXJ63957__46__1 or G_KXJ67144__46__1) and (G_KXJ64001__46__1 or G_KXJ64619__46__1 or G_KXJ62775__46__1 or G_KXJ63956__46__1 or G_KXJ67145__46__1) and (G_KXJ64002__46__1 or G_KXJ64618__46__1 or G_KXJ63955__46__1) and (G_KXJ64003__46__1 or G_KXJ64617__46__1 or G_KXJ63954__46__1) and (G_KXJ64004__46__1 or G_KXJ64010__46__1).
- H+ [periplasm] + L-Lactate [periplasm] <=> H+ [cytoplasm] + L-Lactate [cytoplasm]. L-lactate reversible transport via proton symport (periplasm), no gene assigned.
- 2 H+ [periplasm] + L-Malate [periplasm] => 2 H+ [cytoplasm] + L-Malate [cytoplasm]. Malate transport via proton symport (2 H) (periplasm), encoded by G_KXJ63177__46__1.
- 3 H+ [periplasm] + L-Malate [periplasm] => 3 H+ [cytoplasm] + L-Malate [cytoplasm]. Malate transport via proton symport (3 H) (periplasm), encoded by G_KXJ64873__46__1 or G_KXJ66970__46__1 or G_KXJ64899__46__1 or G_KXJ65355__46__1 or G_KXJ63774__46__1.
- ATP [cytoplasm] + L-Methionine [periplasm] + H2O [cytoplasm] => H+ [cytoplasm] + ADP [cytoplasm] + L-Methionine [cytoplasm] + Phosphate [cytoplasm]. L-methionine transport via ABC system (periplasm), encoded by ((G_KXJ63386__46__1 or G_KXJ66795__46__1 or G_KXJ67123__46__1 or G_KXJ67012__46__1) and (G_KXJ63384__46__1 or G_KXJ63384__46__1)) or G_KXJ63385__46__1 or G_KXJ66580__46__1.
- NMN [periplasm] => NMN [cytoplasm]. NMN permease (periplasm), encoded by G_KXJ67552__46__1.
- (R)-Pantothenate [periplasm] + Sodium [periplasm] => (R)-Pantothenate [cytoplasm] + Sodium [cytoplasm]. Pantothenate sodium symporter (periplasm), no gene assigned.
- ATP [cytoplasm] + H2O [cytoplasm] + D-Methionine [periplasm] => H+ [cytoplasm] + D-Methionine [cytoplasm] + ADP [cytoplasm] + Phosphate [cytoplasm]. D-methionine transport via ABC system (periplasm), encoded by ((G_KXJ63386__46__1 or G_KXJ66795__46__1 or G_KXJ67123__46__1 or G_KXJ67012__46__1) and (G_KXJ63384__46__1 or G_KXJ63384__46__1)) or G_KXJ63385__46__1 or G_KXJ66580__46__1.
- H+ [periplasm] + L-Idonate [periplasm] <=> H+ [cytoplasm] + L-Idonate [cytoplasm]. L-idonate transport via proton symport, reversible (periplasm) (EC 3.6.3), encoded by G_KXJ65369__46__1.
- ATP [cytoplasm] + L-Isoleucine [periplasm] + H2O [cytoplasm] => H+ [cytoplasm] + ADP [cytoplasm] + Phosphate [cytoplasm] + L-Isoleucine [cytoplasm]. L-isoleucine transport via ABC system (periplasm), encoded by (G_KXJ64000__46__1 or G_KXJ64000__46__1 or G_KXJ64620__46__1 or G_KXJ63957__46__1 or G_KXJ67144__46__1) and (G_KXJ64001__46__1 or G_KXJ64619__46__1 or G_KXJ62775__46__1 or G_KXJ63956__46__1 or G_KXJ67145__46__1) and (G_KXJ64002__46__1 or G_KXJ64618__46__1 or G_KXJ63955__46__1) and (G_KXJ64003__46__1 or G_KXJ64617__46__1 or G_KXJ63954__46__1) and (G_KXJ64004__46__1 or G_KXJ64010__46__1).
- ATP [cytoplasm] + L-Proline [periplasm] + H2O [cytoplasm] => H+ [cytoplasm] + ADP [cytoplasm] + Phosphate [cytoplasm] + L-Proline [cytoplasm]. L-proline transport via ABC system (periplasm), encoded by G_KXJ62767__46__1 and G_KXJ62768__46__1.
- H+ [periplasm] + L-Proline [periplasm] <=> H+ [cytoplasm] + L-Proline [cytoplasm]. L-proline reversible transport via proton symport (periplasm), encoded by G_KXJ63665__46__1 or G_KXJ62679__46__1.
- Putrescine [periplasm] + ATP [cytoplasm] + H2O [cytoplasm] => H+ [cytoplasm] + ADP [cytoplasm] + Phosphate [cytoplasm] + Putrescine [cytoplasm]. Putrescine transport via ABC system (periplasm) (EC 3.6.3.31), encoded by G_KXJ67657__46__1 and G_KXJ67656__46__1 and G_KXJ67658__46__1 and G_KXJ67655__46__1.
- Putrescine [periplasm] + Ornithine [cytoplasm] <=> Ornithine [periplasm] + Putrescine [cytoplasm]. Putrescine/ornithine antiporter (periplasm), encoded by G_KXJ64817__46__1.
- ATP [cytoplasm] + Ornithine [periplasm] + H2O [cytoplasm] => H+ [cytoplasm] + ADP [cytoplasm] + Phosphate [cytoplasm] + Ornithine [cytoplasm]. Ornithine transport via ABC system (periplasm) (EC 3.6.3.21), encoded by G_KXJ64633__46__1 and G_KXJ67330__46__1 and G_KXJ67198__46__1.
- ATP [cytoplasm] + L-Carnitine [periplasm] + H2O [cytoplasm] => H+ [cytoplasm] + ADP [cytoplasm] + Phosphate [cytoplasm] + L-Carnitine [cytoplasm]. L-carnitine transport via ABC system (periplasm), encoded by G_KXJ62767__46__1 and G_KXJ62768__46__1.
- Crotonobetaine [periplasm] + ATP [cytoplasm] + H2O [cytoplasm] => H+ [cytoplasm] + Crotonobetaine [cytoplasm] + ADP [cytoplasm] + Phosphate [cytoplasm]. Crotonobetaine transport via ABC system (periplasm), encoded by (G_KXJ62769__46__1 or G_KXJ65127__46__1) and G_KXJ62767__46__1.
- Crotonobetaine [periplasm] + H+ [periplasm] <=> H+ [cytoplasm] + Crotonobetaine [cytoplasm]. Cronobetaine outward transport (H+ antiport), encoded by G_KXJ63665__46__1.
- H+ [periplasm] + D-Fructuronate [periplasm] <=> H+ [cytoplasm] + D-Fructuronate [cytoplasm]. D-fructuronate transport via proton symport, reversible (periplasm), encoded by G_KXJ65369__46__1.
- H+ [periplasm] + S-Methyl-L-methionine [periplasm] => H+ [cytoplasm] + S-Methyl-L-methionine [cytoplasm]. S-methylmethionine permease (periplasm), encoded by G_KXJ64117__46__1.
- Sodium [periplasm] + Glycolate [periplasm] => Glycolate [cytoplasm] + Sodium [cytoplasm]. Glycolate transport via sodium symport (periplasm), encoded by G_KXJ64948__46__1.
- H+ [periplasm] + Glycolate [periplasm] <=> H+ [cytoplasm] + Glycolate [cytoplasm]. Glycolate transport via proton symport, reversible (periplasm), no gene assigned.
- Glycerol [cytoplasm] <=> Glycerol [periplasm]. Glycerol transport via channel (periplasm), no gene assigned.
- H2O [periplasm] <=> H2O [cytoplasm]. H2O transport via diffusion (periplasm), encoded by G_KXJ64662__46__1.
- ATP [cytoplasm] + L-Glutamine [periplasm] + H2O [cytoplasm] => H+ [cytoplasm] + ADP [cytoplasm] + Phosphate [cytoplasm] + L-Glutamine [cytoplasm]. L-glutamine transport via ABC system (periplasm) (EC 3.6.3.21), encoded by G_KXJ64048__46__1 and G_KXJ64047__46__1 and G_KXJ64049__46__1.
- ATP [cytoplasm] + H2O [cytoplasm] + L-Glutamate [periplasm] => H+ [cytoplasm] + ADP [cytoplasm] + Phosphate [cytoplasm] + L-Glutamate [cytoplasm]. L-glutamate transport via ABC system (periplasm) (EC 3.6.3.21), encoded by G_KXJ66456__46__1 and G_KXJ66454__46__1 and G_KXJ66455__46__1 and G_KXJ66457__46__1.
- 4-Aminobutanoate [cytoplasm] + L-Glutamate [periplasm] <=> 4-Aminobutanoate [periplasm] + L-Glutamate [cytoplasm]. 4-aminobutyrate/glutamate antiport (periplasm), encoded by G_KXJ67202__46__1.
- H+ [periplasm] + L-Glutamate [periplasm] <=> H+ [cytoplasm] + L-Glutamate [cytoplasm]. L-glutamate transport via proton symport, reversible (periplasm), encoded by G_KXJ63177__46__1.
- L-Histidine [periplasm] + ATP [cytoplasm] + H2O [cytoplasm] => H+ [cytoplasm] + ADP [cytoplasm] + Phosphate [cytoplasm] + L-Histidine [cytoplasm]. L-histidine transport via ABC system (periplasm) (EC 3.6.3.21), encoded by (G_KXJ64633__46__1 and G_KXJ67330__46__1) or G_KXJ67198__46__1 or G_KXJ67197__46__1.
- H+ [periplasm] + L-Histidine [periplasm] <=> H+ [cytoplasm] + L-Histidine [cytoplasm]. L-histidine reversible transport via proton symport (periplasm), encoded by G_KXJ62679__46__1.
- Sodium [periplasm] + L-Glutamate [periplasm] => L-Glutamate [cytoplasm] + Sodium [cytoplasm]. Na+/glutamate symport (periplasm), encoded by G_KXJ67585__46__1.
- D-Glyceraldehyde [periplasm] <=> D-Glyceraldehyde [cytoplasm]. Glyceraldehyde facilitated diffusion (periplasm), encoded by G_KXJ64662__46__1.
- H+ [periplasm] + D-Galacturonate [periplasm] <=> H+ [cytoplasm] + D-Galacturonate [cytoplasm]. D-galacturonate transport via proton symport, reversible (periplasm), encoded by G_KXJ65822__46__1 or G_KXJ65775__46__1.
- H+ [periplasm] + D-Gluconate [periplasm] <=> H+ [cytoplasm] + D-Gluconate [cytoplasm]. D-gluconate transport via proton symport, reversible (periplasm), encoded by G_KXJ65369__46__1.
- Urea [periplasm] <=> Urea [cytoplasm]. Urea transport via facilitate diffusion (periplasm), encoded by G_KXJ63753__46__1.
- H+ [periplasm] + Xanthine [periplasm] => H+ [cytoplasm] + Xanthine [cytoplasm]. Xanthine transport in via proton symport (periplasm), encoded by G_KXJ63863__46__1.
- H+ [periplasm] + D-Glucuronate [periplasm] <=> H+ [cytoplasm] + D-Glucuronate [cytoplasm]. D-glucuronate transport via proton symport, reversible (periplasm), encoded by G_KXJ66722__46__1.
- H+ [periplasm] + Guanine [periplasm] => H+ [cytoplasm] + Guanine [cytoplasm]. Guanine transport in via proton symport (periplasm), encoded by G_KXJ63863__46__1.
- Hydrogen sulfide [cytoplasm] => Hydrogen sulfide [periplasm]. H2s transport (periplasm), spontaneous (no gene).
- H+ [periplasm] + L-Homoserine [cytoplasm] => H+ [cytoplasm] + L-Homoserine [periplasm]. L-homoserineserine efflux via proton symport, encoded by G_KXJ67114__46__1 or G_KXJ66543__46__1 or G_KXJ65354__46__1 or G_KXJ67592__46__1 or G_KXJ62853__46__1 or G_KXJ67059__46__1.
- O-Acetyl-L-serine [cytoplasm] => O-Acetyl-L-serine [periplasm]. O-Acetyl-L-serine export via facilitated transport, encoded by G_KXJ67592__46__1 or G_KXJ66459__46__1.
- Phosphatidylglycerol (dihexadec-9-enoyl, n-C16:1) [cytoplasm] + ATP [cytoplasm] + H2O [cytoplasm] => H+ [cytoplasm] + ADP [cytoplasm] + Phosphate [cytoplasm] + Phosphatidylglycerol (dihexadec-9-enoyl, n-C16:1) [periplasm]. Phosphatidylglycerol transport via ABC system (n-C16:1, periplasm), encoded by G_KXJ67623__46__1.
- ATP [cytoplasm] + H2O [cytoplasm] + Phosphatidylglycerophosphate (didodecanoyl, n-C12:0) [cytoplasm] => H+ [cytoplasm] + ADP [cytoplasm] + Phosphate [cytoplasm] + Phosphatidylglycerophosphate (didodecanoyl, n-C12:0) [periplasm]. Phosphatidylglycerophosphate transport via ABC system (n-C12:0, periplasm), encoded by G_KXJ67623__46__1.
- ATP [cytoplasm] + Phosphatidylglycerophosphate (dihexadec-9-enoyl, n-C16:1) [cytoplasm] + H2O [cytoplasm] => H+ [cytoplasm] + ADP [cytoplasm] + Phosphate [cytoplasm] + Phosphatidylglycerophosphate (dihexadec-9-enoyl, n-C16:1) [periplasm]. Phosphatidylglycerophosphate transport via ABC system (n-C16:1, periplasm), encoded by G_KXJ67623__46__1.
- ATP [cytoplasm] + H2O [cytoplasm] + Phosphatidylglycerophosphate (dioctadec-11-enoyl, n-C18:1) [cytoplasm] => H+ [cytoplasm] + ADP [cytoplasm] + Phosphate [cytoplasm] + Phosphatidylglycerophosphate (dioctadec-11-enoyl, n-C18:1) [periplasm]. Phosphatidylglycerophosphate transport via ABC system (n-C18:1, periplasm), encoded by G_KXJ67623__46__1.
- ATP [cytoplasm] + H2O [cytoplasm] + 1,2-didodecanoyl-sn-glycerol 3-phosphate [cytoplasm] => H+ [cytoplasm] + ADP [cytoplasm] + Phosphate [cytoplasm] + 1,2-didodecanoyl-sn-glycerol 3-phosphate [periplasm]. Phosphatidate transport via ABC system (n-C12:0, periplasm), encoded by G_KXJ67623__46__1.
- 1,2-dihexadecanoyl-sn-glycerol 3-phosphate [cytoplasm] + ATP [cytoplasm] + H2O [cytoplasm] => H+ [cytoplasm] + ADP [cytoplasm] + Phosphate [cytoplasm] + 1,2-dihexadecanoyl-sn-glycerol 3-phosphate [periplasm]. Phosphatidate transport via ABC system (n-C16:0, periplasm), encoded by G_KXJ67623__46__1.
- H+ [periplasm] + Hexanoate (n-C6:0) [periplasm] <=> H+ [cytoplasm] + Hexanoate (n-C6:0) [cytoplasm]. Hexanoate transport via proton symport, reversible (periplasm), encoded by G_KXJ67162__46__1.
- Sn-Glycero-3-phosphoethanolamine [periplasm] + ATP [cytoplasm] + H2O [cytoplasm] => H+ [cytoplasm] + ADP [cytoplasm] + Phosphate [cytoplasm] + Sn-Glycero-3-phosphoethanolamine [cytoplasm]. Sn-glycerol-3-phosphoethanolamine transport via ABC system (periplasm), encoded by (G_KXJ65341__46__1 or G_KXJ64006__46__1) and (G_KXJ65342__46__1 or G_KXJ64009__46__1) and G_KXJ64008__46__1 and G_KXJ64007__46__1.
- ATP [cytoplasm] + Sn-Glycero-3-phosphocholine [periplasm] + H2O [cytoplasm] => H+ [cytoplasm] + Sn-Glycero-3-phosphocholine [cytoplasm] + ADP [cytoplasm] + Phosphate [cytoplasm]. Sn-glycerol-3-phosphocholine transport via ABC system (periplasm), encoded by (G_KXJ65341__46__1 or G_KXJ64006__46__1) and (G_KXJ65342__46__1 or G_KXJ64009__46__1) and G_KXJ64008__46__1 and G_KXJ64007__46__1.
- 1,2-dioctadec-11-enoyl-sn-glycerol 3-phosphate [cytoplasm] + ATP [cytoplasm] + H2O [cytoplasm] => H+ [cytoplasm] + ADP [cytoplasm] + Phosphate [cytoplasm] + 1,2-dioctadec-11-enoyl-sn-glycerol 3-phosphate [periplasm]. Phosphatidate transport via ABC system (n-C18:1, periplasm), encoded by G_KXJ67623__46__1.
- ATP [cytoplasm] + Phosphatidylglycerol (dihexadecanoyl, n-C16:0) [cytoplasm] + H2O [cytoplasm] => H+ [cytoplasm] + ADP [cytoplasm] + Phosphate [cytoplasm] + Phosphatidylglycerol (dihexadecanoyl, n-C16:0) [periplasm]. Phosphatidylglycerol transport via ABC system (n-C16:0, periplasm), encoded by G_KXJ67623__46__1.
- ATP [cytoplasm] + Phosphatidylglycerophosphate (ditetradecanoyl, n-C14:0) [cytoplasm] + H2O [cytoplasm] => H+ [cytoplasm] + ADP [cytoplasm] + Phosphate [cytoplasm] + Phosphatidylglycerophosphate (ditetradecanoyl, n-C14:0) [periplasm]. Phosphatidylglycerophosphate transport via ABC system (n-C14:0, periplasm), encoded by G_KXJ67623__46__1.
- Hydrogen [periplasm] <=> Hydrogen [cytoplasm]. Hydrogen transport diffusion (periplasm), spontaneous (no gene).
- ATP [cytoplasm] + H2O [cytoplasm] + KDO(2)-lipid IV(A) [cytoplasm] => H+ [cytoplasm] + ADP [cytoplasm] + Phosphate [cytoplasm] + KDO(2)-lipid IV(A) [periplasm]. KDO(2)-lipid IV A transport via ABC system (periplasm), encoded by G_KXJ67623__46__1.
- ATP [cytoplasm] + Phosphatidylethanolamine (ditetradec-7-enoyl, n-C14:1) [cytoplasm] + H2O [cytoplasm] => H+ [cytoplasm] + ADP [cytoplasm] + Phosphate [cytoplasm] + Phosphatidylethanolamine (ditetradec-7-enoyl, n-C14:1) [periplasm]. Phosphatidylethanolamine transport via ABC system (n-C14:1, periplasm), encoded by G_KXJ67623__46__1.
- ATP [cytoplasm] + Phosphatidylethanolamine (dihexadecanoyl, n-C16:0) [cytoplasm] + H2O [cytoplasm] => H+ [cytoplasm] + ADP [cytoplasm] + Phosphate [cytoplasm] + Phosphatidylethanolamine (dihexadecanoyl, n-C16:0) [periplasm]. Phosphatidylethanolamine transport via ABC system (n-C16:0, periplasm), encoded by G_KXJ67623__46__1.
- ATP [cytoplasm] + H2O [cytoplasm] + Phosphatidylethanolamine (dihexadec-9enoyl, n-C16:1) [cytoplasm] => H+ [cytoplasm] + ADP [cytoplasm] + Phosphate [cytoplasm] + Phosphatidylethanolamine (dihexadec-9enoyl, n-C16:1) [periplasm]. Phosphatidylethanolamine transport via ABC system (n-C16:1, periplasm), encoded by G_KXJ67623__46__1.
- ATP [cytoplasm] + H2O [cytoplasm] + Phosphatidylglycerol (ditetradecanoyl, n-C14:0) [cytoplasm] => H+ [cytoplasm] + ADP [cytoplasm] + Phosphate [cytoplasm] + Phosphatidylglycerol (ditetradecanoyl, n-C14:0) [periplasm]. Phosphatidylglycerol transport via ABC system (n-C14:0, periplasm), encoded by G_KXJ67623__46__1.
- ATP [cytoplasm] + H2O [cytoplasm] + Phosphatidylglycerol (ditetradec-7-enoyl, n-C14:1) [cytoplasm] => H+ [cytoplasm] + Phosphatidylglycerol (ditetradec-7-enoyl, n-C14:1) [periplasm] + ADP [cytoplasm] + Phosphate [cytoplasm]. Phosphatidylglycerol transport via ABC system (n-C14:1, periplasm), encoded by G_KXJ67623__46__1.
- ATP [cytoplasm] + Phosphatidylglycerol (dioctadecanoyl, n-C18:0) [cytoplasm] + H2O [cytoplasm] => H+ [cytoplasm] + ADP [cytoplasm] + Phosphate [cytoplasm] + Phosphatidylglycerol (dioctadecanoyl, n-C18:0) [periplasm]. Phosphatidylglycerol transport via ABC system (n-C18:0, periplasm), encoded by G_KXJ67623__46__1.
- ATP [cytoplasm] + H2O [cytoplasm] + Phosphatidylglycerol (dioctadec-11-enoyl, n-C18:1) [cytoplasm] => H+ [cytoplasm] + ADP [cytoplasm] + Phosphate [cytoplasm] + Phosphatidylglycerol (dioctadec-11-enoyl, n-C18:1) [periplasm]. Phosphatidylglycerol transport via ABC system (n-C18:1, periplasm), encoded by G_KXJ67623__46__1.
- Phosphatidylglycerophosphate (ditetradec-7-enoyl, n-C14:1) [cytoplasm] + ATP [cytoplasm] + H2O [cytoplasm] => H+ [cytoplasm] + ADP [cytoplasm] + Phosphate [cytoplasm] + Phosphatidylglycerophosphate (ditetradec-7-enoyl, n-C14:1) [periplasm]. Phosphatidylglycerophosphate transport via ABC system (n-C14:1, periplasm), encoded by G_KXJ67623__46__1.
- ATP [cytoplasm] + Phosphatidylglycerophosphate (dihexadecanoyl, n-C16:0) [cytoplasm] + H2O [cytoplasm] => H+ [cytoplasm] + Phosphatidylglycerophosphate (dihexadecanoyl, n-C16:0) [periplasm] + ADP [cytoplasm] + Phosphate [cytoplasm]. Phosphatidylglycerophosphate transport via ABC system (n-C16:0, periplasm), encoded by G_KXJ67623__46__1.
- ATP [cytoplasm] + H2O [cytoplasm] + Phosphatidylglycerophosphate (dioctadecanoyl, n-C18:0) [cytoplasm] => H+ [cytoplasm] + ADP [cytoplasm] + Phosphate [cytoplasm] + Phosphatidylglycerophosphate (dioctadecanoyl, n-C18:0) [periplasm]. Phosphatidylglycerophosphate transport via ABC system (n-C18:0, periplasm), encoded by G_KXJ66055__46__1.
- 1,2-ditetradecanoyl-sn-glycerol 3-phosphate [cytoplasm] + ATP [cytoplasm] + H2O [cytoplasm] => H+ [cytoplasm] + ADP [cytoplasm] + Phosphate [cytoplasm] + 1,2-ditetradecanoyl-sn-glycerol 3-phosphate [periplasm]. Phosphatidate transport via ABC system (n-C14:0, periplasm), encoded by G_KXJ67623__46__1.
- Phosphatidylglycerol (didodecanoyl, n-C12:0) [cytoplasm] + ATP [cytoplasm] + H2O [cytoplasm] => H+ [cytoplasm] + ADP [cytoplasm] + Phosphate [cytoplasm] + Phosphatidylglycerol (didodecanoyl, n-C12:0) [periplasm]. Phosphatidylglycerol transport via ABC system (n-C12:0, periplasm), encoded by G_KXJ67623__46__1.
- ATP [cytoplasm] + H2O [cytoplasm] + Phosphatidylethanolamine (ditetradecanoyl, n-C14:0) [cytoplasm] => H+ [cytoplasm] + Phosphatidylethanolamine (ditetradecanoyl, n-C14:0) [periplasm] + ADP [cytoplasm] + Phosphate [cytoplasm]. Phosphatidylethanolamine transport via ABC system (n-C14:0, periplasm), encoded by G_KXJ67623__46__1.
- 1,2-ditetradec-7-enoyl-sn-glycerol 3-phosphate [cytoplasm] + ATP [cytoplasm] + H2O [cytoplasm] => H+ [cytoplasm] + ADP [cytoplasm] + Phosphate [cytoplasm] + 1,2-ditetradec-7-enoyl-sn-glycerol 3-phosphate [periplasm]. Phosphatidate transport via ABC system (n-C14:1, periplasm), encoded by G_KXJ67623__46__1.
- ATP [cytoplasm] + 1,2-dihexadec-9-enoyl-sn-glycerol 3-phosphate [cytoplasm] + H2O [cytoplasm] => H+ [cytoplasm] + ADP [cytoplasm] + Phosphate [cytoplasm] + 1,2-dihexadec-9-enoyl-sn-glycerol 3-phosphate [periplasm]. Phosphatidate transport via ABC system (n-C16:1, periplasm), encoded by G_KXJ67623__46__1.

Subsystem: Transport, Inner Membrane